trehalose degradation V in an organism or community that the file does not name
Subsystem of Oscillatoria-nigro-viridis (paromita98/RECONSTRUCTION-OF-GENOME-SCALE-METABOLIC-MODEL), a genome-scale metabolic model of an organism or community that the file does not name. It holds 8 reactions.

- D-Glucose + ATP -> H+ + ADP + D-glucose-6-phosphate in the cytosol. ATP:D-glucose 6-phosphotransferase (EC 2.7.1.1, 2.7.1.2), no gene assigned.
- Glucose-1-phosphate <-> D-glucose-6-phosphate in the cytosol. alpha-D-Glucose 1-phosphate 1,6-phosphomutase (EC 5.4.2.2, 2.7.5.1), no gene assigned.
- Ribose 1-phosphate <-> ribose-5-phosphate in the cytosol. D-Ribose 1,5-phosphomutase (EC 5.4.2.2, 2.7.5.1), no gene assigned.
- ATP + beta-D-Glucose -> H+ + ADP + beta-D-Glucose 6-phosphate in the cytosol. ATP:beta-D-glucose 6-phosphotransferase (EC 2.7.1.1, 2.7.1.2), no gene assigned.
- Glucose-1-phosphate <-> beta-D-Glucose 6-phosphate in the cytosol. alpha-D-glucose 1,6-phosphomutase (EC 5.4.2.2, 2.7.5.1), no gene assigned.
- alpha-D-Hexose 1-phosphate <-> alpha-D-Hexose 6-phosphate in the cytosol. alpha-D-Hexose 1-phosphate 1,6-phosphomutase (EC 5.4.2.2, 2.7.5.1), no gene assigned.
- Ribose 1-phosphate <-> alpha-D-Ribose 5-phosphate in the cytosol. D-Ribose 1,5-phosphomutase (EC 5.4.2.2, 2.7.5.1), no gene assigned.
- ATP + ALPHA-D-GLUCOSE -> H+ + ADP + 6-O-phosphonato-alpha-D-glucopyranose in the cytosol. ATP:alpha-D-glucose 6-phosphotransferase (EC 2.7.1.1, 2.7.1.2), no gene assigned.